Leptolyngbya_sp.O-77 (paromita98/RECONSTRUCTION-OF-GENOME-SCALE-METABOLIC-MODEL): thiamine diphosphate biosynthesis I (E. coli)
Organism: an organism or community that the file does not name
3 reactions and 2 genes.

1. 2-methyl-4-amino-5-hydroxymethylpyrimidine-diphosphate:4-methyl-5-(2-phosphoethyl)-thiazole 2-methyl-4-aminopyridine-5-methenyltransferase, EC 2.5.1.3
   4-Methyl-5--2-phosphoethyl-thiazole + 4-Amino-2-methyl-5-diphosphomethylpyrimidine => PPi + Thiamine phosphate  (cytosol)
   Genes: NZ_AP017367_1_4961586_4960579

2. ATP:thiamin-phosphate phosphotransferase, EC 2.7.4.16
   H+ + ATP + Thiamine phosphate => TPP + ADP  (cytosol)
   Genes: NZ_AP017367_1_2133091_2134083

3. thiamine-phosphate diphosphorylase, EC 2.5.1.3
   H+ + 4-Amino-2-methyl-5-diphosphomethylpyrimidine + 2-(2-Carboxy-4-methylthiazol-5-yl)ethyl phosphate => PPi + CO2 + Thiamine phosphate  (cytosol)
   Genes: NZ_AP017367_1_4961586_4960579